Pathway: Carbon metabolism - Capilliphycus salinus
KEGG pathway csau01200
Organism: Capilliphycus salinus (Prokaryotes > Bacteria > Cyanobacteriota > Capilliphycus)
Projected from a reference pathway through KEGG orthologs, so not all of it need apply to this organism.
Only part of this genome's gene assignments is listed here.
Class: Pathway map

Carbon metabolism is the most basic aspect of life. This map presents an overall view of central carbon metabolism, where the number of carbons is shown for each compound denoted by a circle, excluding a cofactor (CoA, CoM, THF, or THMPT) that is replaced by an asterisk. The map contains carbon utilization pathways of glycolysis (map00010), pentose phosphate pathway (map00030), and citrate cycle (map00020), and six known carbon fixation pathways (map00710 and map00720) as well as some pathways of methane metabolism (map00680). The six carbon fixation pathways are: (1) reductive pentose phosphate cycle (Calvin cycle) in plants and cyanobacteria that perform oxygenic photosynthesis, (2) reductive citrate cycle in photosynthetic green sulfur bacteria and some chemolithoautotrophs, (3) 3-hydroxypropionate bi-cycle in photosynthetic green nonsulfur bacteria, two variants of 4-hydroxybutyrate pathways in Crenarchaeota called (4) hydroxypropionate-hydroxybutyrate cycle and (5) dicarboxylate-hydroxybutyrate cycle, and (6) reductive acetyl-CoA pathway in methanogenic bacteria.

Pentose phosphate pathway (Pentose phosphate cycle) (module M00004, complete in this genome):
1) beta-D-Glucose 6-phosphate => D-Glucono-1,5-lactone 6-phosphate. beta-D-Glucose 6-phosphate + NADP+ <=> D-Glucono-1,5-lactone 6-phosphate + NADPH + H+ (R02736, EC 1.1.1.363, 1.1.1.49). Catalysed by glucose-6-phosphate 1-dehydrogenase: zwf (ACL6C3_24880). Alternatively: beta-D-Glucose 6-phosphate + NAD+ <=> D-Glucono-1,5-lactone 6-phosphate + NADH + H+ (R10907, EC 1.1.1.363). Catalysed by glucose-6-phosphate 1-dehydrogenase: zwf.
2) D-Glucono-1,5-lactone 6-phosphate => 6-Phospho-D-gluconate. D-Glucono-1,5-lactone 6-phosphate + H2O <=> 6-Phospho-D-gluconate (R02035, EC 3.1.1.31). Catalysed by 6-phosphogluconolactonase: pgl (ACL6C3_24985).
3) 6-Phospho-D-gluconate => D-Ribulose 5-phosphate. 6-Phospho-D-gluconate + NADP+ <=> D-Ribulose 5-phosphate + CO2 + NADPH + H+ (R01528, EC 1.1.1.44). Catalysed by 6-phosphogluconate dehydrogenase: gnd (ACL6C3_25315). Alternatively: 6-Phospho-D-gluconate + NAD+ <=> D-Ribulose 5-phosphate + CO2 + NADH + H+ (R10221, EC 1.1.1.343). Catalysed by 6-phosphogluconate dehydrogenase: gnd.
4) D-Ribulose 5-phosphate <=> D-Xylulose 5-phosphate (R01529, EC 5.1.3.1). Catalysed by ribulose-phosphate 3-epimerase: rpe (ACL6C3_20510).
5) From the product of step 3: D-Ribulose 5-phosphate <=> D-Ribose 5-phosphate. D-Ribose 5-phosphate <=> D-Ribulose 5-phosphate (R01056, EC 5.3.1.6). Catalysed by ribose 5-phosphate isomerase A: rpiA (ACL6C3_17635).
6) D-Ribose 5-phosphate + D-Xylulose 5-phosphate <=> Sedoheptulose 7-phosphate + D-Glyceraldehyde 3-phosphate. Sedoheptulose 7-phosphate + D-Glyceraldehyde 3-phosphate <=> D-Ribose 5-phosphate + D-Xylulose 5-phosphate (R01641, EC 2.2.1.1). Catalysed by transketolase: tkt (ACL6C3_03950).
7) Sedoheptulose 7-phosphate + D-Glyceraldehyde 3-phosphate <=> D-Erythrose 4-phosphate + D-Fructose 6-phosphate (R08575, EC 2.2.1.2). Catalysed by transaldolase: ACL6C3_03365, tal (ACL6C3_17450), ACL6C3_20915.
8) D-Erythrose 4-phosphate + D-Xylulose 5-phosphate <=> D-Fructose 6-phosphate + D-Glyceraldehyde 3-phosphate. D-Fructose 6-phosphate + D-Glyceraldehyde 3-phosphate <=> D-Erythrose 4-phosphate + D-Xylulose 5-phosphate (R01067, EC 2.2.1.1). Catalysed by transketolase: tkt.
9) D-Fructose 6-phosphate <=> alpha-D-Glucose 6-phosphate. alpha-D-Glucose 6-phosphate <=> D-Fructose 6-phosphate (R13199, EC 5.3.1.9). Catalysed by glucose-6-phosphate isomerase: ACL6C3_06110.
10) alpha-D-Glucose 6-phosphate <=> beta-D-Glucose 6-phosphate (R02739, EC 5.3.1.9). Catalysed by glucose-6-phosphate isomerase: ACL6C3_06110.

Glycolysis (Embden-Meyerhof pathway), glucose => pyruvate (module M00001, complete in this genome):
1) alpha-D-Glucose => alpha-D-Glucose 6-phosphate. Reaction R01786 or R02189 or R09085.
2) alpha-D-Glucose 6-phosphate <=> D-Fructose 6-phosphate. Reaction R13199 (ACL6C3_06110), as in step 9 of module M00004.
3) D-Fructose 6-phosphate => D-Fructose 1,6-bisphosphate. ATP + D-Fructose 6-phosphate <=> ADP + D-Fructose 1,6-bisphosphate (R00756, EC 2.7.1.11). Catalysed by ATP-dependent phosphofructokinase / diphosphate-dependent phosphofructokinase: ACL6C3_03315, ACL6C3_17835.
4) D-Fructose 1,6-bisphosphate <=> Glycerone phosphate + D-Glyceraldehyde 3-phosphate (R01068, EC 4.1.2.13). Catalysed by fructose-bisphosphate aldolase, class II: fba (ACL6C3_16070).
5) Glycerone phosphate <=> D-Glyceraldehyde 3-phosphate. D-Glyceraldehyde 3-phosphate <=> Glycerone phosphate (R01015, EC 5.3.1.1). Catalysed by triosephosphate isomerase (TIM): tpiA (ACL6C3_21735).
6) D-Glyceraldehyde 3-phosphate <=> 3-Phospho-D-glyceroyl phosphate. D-Glyceraldehyde 3-phosphate + Orthophosphate + NAD+ <=> 3-Phospho-D-glyceroyl phosphate + NADH + H+ (R01061, EC 1.2.1.12). Catalysed by glyceraldehyde 3-phosphate dehydrogenase (phosphorylating): gap (ACL6C3_03310), gap (ACL6C3_17420).
7) 3-Phospho-D-glyceroyl phosphate <=> 3-Phospho-D-glycerate. Reaction R01512.
8) 3-Phospho-D-glycerate <=> 2-Phospho-D-glycerate. 2-Phospho-D-glycerate <=> 3-Phospho-D-glycerate (R01518, EC 5.4.2.11, 5.4.2.12). Catalysed by 2,3-bisphosphoglycerate-dependent phosphoglycerate mutase: ACL6C3_11490; 2,3-bisphosphoglycerate-independent phosphoglycerate mutase: gpmI (ACL6C3_25905).
9) 2-Phospho-D-glycerate <=> Phosphoenolpyruvate. 2-Phospho-D-glycerate <=> Phosphoenolpyruvate + H2O (R00658, EC 4.2.1.11). Catalysed by enolase 1/2/3: eno (ACL6C3_03355).
10) Phosphoenolpyruvate => Pyruvate. Reaction R00200.

Glycine cleavage system (module M00621, complete in this genome):
1) Glycine + Lipoylprotein <=> [Protein]-S8-aminomethyldihydrolipoyllysine + CO2 (R03425, EC 1.4.4.2). Catalysed by glycine cleavage system P protein (glycine dehydrogenase): gcvP (ACL6C3_05190).
2) [Protein]-S8-aminomethyldihydrolipoyllysine + Tetrahydrofolate <=> Dihydrolipoylprotein + 5,10-Methylenetetrahydrofolate + Ammonia (R04125, EC 2.1.2.10). Catalysed by glycine cleavage system T protein (aminomethyltransferase): gcvT (ACL6C3_17205).
3) Dihydrolipoylprotein => Lipoylprotein. Dihydrolipoylprotein + NAD+ <=> Lipoylprotein + NADH + H+ (R03815, EC 1.8.1.4). Catalysed by dihydrolipoyl dehydrogenase: lpdA (ACL6C3_10590).
4) From the substrate of step 2: Glycine + Tetrahydrofolate => Ammonia + 5,10-Methylenetetrahydrofolate. Glycine + Tetrahydrofolate + NAD+ <=> 5,10-Methylenetetrahydrofolate + Ammonia + CO2 + NADH + H+ (R01221, EC 1.4.1.27). Catalysed by glycine cleavage system P protein (glycine dehydrogenase): gcvP; dihydrolipoyl dehydrogenase: lpdA; glycine cleavage system T protein (aminomethyltransferase): gcvT; glycine cleavage system H protein: gcvH (ACL6C3_05185).

Pyruvate oxidation, pyruvate => acetyl-CoA (module M00307, complete in this genome):
1) Pyruvate + Thiamin diphosphate => 2-(alpha-Hydroxyethyl)thiamine diphosphate. Pyruvate + Thiamin diphosphate <=> 2-(alpha-Hydroxyethyl)thiamine diphosphate + CO2 (R00014, EC 1.2.4.1). Catalysed by pyruvate dehydrogenase E1 component subunit alpha: pdhA (ACL6C3_05505).
2) 2-(alpha-Hydroxyethyl)thiamine diphosphate + Enzyme N6-(lipoyl)lysine <=> [Dihydrolipoyllysine-residue acetyltransferase] S-acetyldihydrolipoyllysine + Thiamin diphosphate (R03270, EC 1.2.4.1). Catalysed by pyruvate dehydrogenase E1 component subunit alpha: pdhA.
3) [Dihydrolipoyllysine-residue acetyltransferase] S-acetyldihydrolipoyllysine => Acetyl-CoA + Enzyme N6-(dihydrolipoyl)lysine. Acetyl-CoA + Enzyme N6-(dihydrolipoyl)lysine <=> CoA + [Dihydrolipoyllysine-residue acetyltransferase] S-acetyldihydrolipoyllysine (R02569, EC 2.3.1.12). Catalysed by pyruvate dehydrogenase E2 component (dihydrolipoyllysine-residue acetyltransferase): ACL6C3_01795.
* Alternative to steps 1-3: Pyruvate => Acetyl-CoA. Pyruvate + CoA + NAD+ <=> Acetyl-CoA + CO2 + NADH + H+ (R00209, EC 1.2.1.104). Catalysed by pyruvate dehydrogenase E1 component subunit alpha: pdhA; dihydrolipoyl dehydrogenase: lpdA; pyruvate dehydrogenase E2 component (dihydrolipoyllysine-residue acetyltransferase): ACL6C3_01795. Alternatively: 2 Reduced ferredoxin + Acetyl-CoA + CO2 + 2 H+ <=> 2 Oxidized ferredoxin + Pyruvate + CoA (R01196, EC 1.2.7.1). Catalysed by pyruvate-ferredoxin/flavodoxin oxidoreductase: nifJ (ACL6C3_23755). Alternatively: Pyruvate + CoA + Oxidized flavodoxin <=> Acetyl-CoA + CO2 + Reduced flavodoxin (R10866, EC 1.2.8.1). Catalysed by pyruvate-ferredoxin/flavodoxin oxidoreductase: nifJ.
4) Enzyme N6-(dihydrolipoyl)lysine => Enzyme N6-(lipoyl)lysine. Enzyme N6-(dihydrolipoyl)lysine + NAD+ <=> Enzyme N6-(lipoyl)lysine + NADH + H+ (R07618, EC 1.8.1.4). Catalysed by dihydrolipoyl dehydrogenase: lpdA.

Cysteine biosynthesis, serine => cysteine (module M00021, complete in this genome):
1) L-Serine => O-Acetyl-L-serine. L-Serine + Acetyl-CoA <=> O-Acetyl-L-serine + CoA (R00586, EC 2.3.1.30). Catalysed by serine O-acetyltransferase: ACL6C3_11345.
2) O-Acetyl-L-serine + Hydrogen sulfide => L-Cysteine. O-Acetyl-L-serine + Hydrogen sulfide <=> L-Cysteine + Acetate (R00897, EC 2.5.1.47). Catalysed by cysteine synthase: cysK (ACL6C3_25365).

Citrate cycle, first carbon oxidation, oxaloacetate => 2-oxoglutarate (module M00010, complete in this genome):
1) Oxaloacetate + Acetyl-CoA <=> Citrate. Citrate + CoA <=> Acetyl-CoA + H2O + Oxaloacetate (R00351, EC 2.3.3.5). Catalysed by 2-methylcitrate synthase: ACL6C3_30240.
2) Citrate => Isocitrate. Citrate <=> cis-Aconitate + H2O (R01325, EC 4.2.1.3). Catalysed by aconitate hydratase 2 / 2-methylisocitrate dehydratase: acnB (ACL6C3_00200). Then: Isocitrate <=> cis-Aconitate + H2O (R01900, EC 4.2.1.3). Catalysed by aconitate hydratase 2 / 2-methylisocitrate dehydratase: acnB. Alternatively: Citrate <=> Isocitrate (R01324, EC 4.2.1.3). Catalysed by aconitate hydratase 2 / 2-methylisocitrate dehydratase: acnB.
3) Isocitrate => 2-Oxoglutarate. Reaction R01899 then R00268 or R00267 or R00709.

CAM (Crassulacean acid metabolism), dark (module M00168, complete in this genome):
1) Phosphoenolpyruvate + CO2 => Oxaloacetate. Orthophosphate + Oxaloacetate <=> H2O + Phosphoenolpyruvate + CO2 (R00345, EC 4.1.1.31). Catalysed by phosphoenolpyruvate carboxylase: ppc (ACL6C3_06795).
2) Oxaloacetate <=> (S)-Malate. (S)-Malate + NAD+ <=> Oxaloacetate + NADH + H+ (R00342, EC 1.1.1.37). Catalysed by malate dehydrogenase: mdh (ACL6C3_25790).

Reductive pentose phosphate cycle (Calvin cycle) (module M00165, partly present):
1) CO2 + D-Ribulose 1,5-bisphosphate => 3-Phospho-D-glycerate. Reaction R00024.
2) 3-Phospho-D-glycerate <=> 3-Phospho-D-glyceroyl phosphate. Reaction R01512.
3) 3-Phospho-D-glyceroyl phosphate <=> D-Glyceraldehyde 3-phosphate. Reaction R01061 (gap), as in step 6 of module M00001.
4) D-Glyceraldehyde 3-phosphate <=> Glycerone phosphate. Reaction R01015 (tpiA), as in step 5 of module M00001.
5) D-Glyceraldehyde 3-phosphate + Glycerone phosphate <=> D-Fructose 1,6-bisphosphate. Reaction R01068 (fba), as in step 4 of module M00001.
6) D-Fructose 1,6-bisphosphate => D-Fructose 6-phosphate. D-Fructose 1,6-bisphosphate + H2O <=> D-Fructose 6-phosphate + Orthophosphate (R00762, EC 3.1.3.11). Catalysed by fructose-1,6-bisphosphatase I: fbp (ACL6C3_24890); fructose-1,6-bisphosphatase II / sedoheptulose-1,7-bisphosphatase: glpX (ACL6C3_30750).
7) D-Fructose 6-phosphate + D-Glyceraldehyde 3-phosphate <=> D-Erythrose 4-phosphate + D-Xylulose 5-phosphate. Reaction R01067 (tkt), as in step 8 of module M00004.
8) D-Erythrose 4-phosphate + Glycerone phosphate => Sedoheptulose 1,7-bisphosphate. Sedoheptulose 1,7-bisphosphate <=> Glycerone phosphate + D-Erythrose 4-phosphate (R01829, EC 4.1.2.13). Catalysed by fructose-bisphosphate aldolase, class II: fba.
9) From the product of step 7: D-Erythrose 4-phosphate + D-Fructose 6-phosphate <=> Sedoheptulose 7-phosphate + D-Glyceraldehyde 3-phosphate. Reaction R08575 (ACL6C3_03365, tal, ACL6C3_20915), as in step 7 of module M00004.
10) From the product of step 8: Sedoheptulose 1,7-bisphosphate => Sedoheptulose 7-phosphate. Sedoheptulose 1,7-bisphosphate + H2O <=> Sedoheptulose 7-phosphate + Orthophosphate (R01845, EC 3.1.3.11, 3.1.3.37). Catalysed by fructose-1,6-bisphosphatase II / sedoheptulose-1,7-bisphosphatase: glpX.
11) Sedoheptulose 7-phosphate + D-Glyceraldehyde 3-phosphate <=> D-Ribose 5-phosphate + D-Xylulose 5-phosphate. Reaction R01641 (tkt), as in step 6 of module M00004.
12) D-Ribose 5-phosphate <=> D-Ribulose 5-phosphate. Reaction R01056 (rpiA), as in step 5 of module M00004.
13) From the product of step 11: D-Xylulose 5-phosphate <=> D-Ribulose 5-phosphate. Reaction R01529 (rpe), as in step 4 of module M00004.
14) D-Ribulose 5-phosphate => D-Ribulose 1,5-bisphosphate. Reaction R01523.

Further reactions:
* Acetyl-CoA => Malonyl-CoA. ATP + Acetyl-CoA + HCO3- <=> ADP + Orthophosphate + Malonyl-CoA (R00742, EC 6.4.1.2). Catalysed by acetyl-CoA carboxylase, biotin carboxylase subunit: accC (ACL6C3_23625); acetyl-CoA carboxylase carboxyl transferase subunit beta: accD (ACL6C3_01335); acetyl-CoA carboxylase biotin carboxyl carrier protein: accB (ACL6C3_03545).
* Fumarate <=> (S)-Malate. (S)-Malate <=> Fumarate + H2O (R01082, EC 4.2.1.2). Catalysed by fumarate hydratase, class II: fumC (ACL6C3_26615).
* Glycine => L-Serine. 5,10-Methylenetetrahydrofolate + Glycine + H2O <=> Tetrahydrofolate + L-Serine (R00945, EC 2.1.2.1). Catalysed by glycine hydroxymethyltransferase: glyA (ACL6C3_09630).
* D-Glycerate => 3-Phospho-D-glycerate. ATP + D-Glycerate <=> ADP + 3-Phospho-D-glycerate (R01514, EC 2.7.1.31). Catalysed by D-glycerate 3-kinase: ACL6C3_23505.
* Acetyl phosphate <=> Acetyl-CoA. Acetyl-CoA + Orthophosphate <=> CoA + Acetyl phosphate (R00230, EC 2.3.1.8). Catalysed by phosphate acetyltransferase: pta (ACL6C3_19100).
* Acetate => Acetyl-CoA. ATP + Acetate + CoA <=> AMP + Diphosphate + Acetyl-CoA (R00235, EC 6.2.1.1). Catalysed by acetyl-CoA synthetase: acs (ACL6C3_01545).
* 10-Formyltetrahydrofolate => 5,10-Methenyltetrahydrofolate. 5,10-Methenyltetrahydrofolate + H2O <=> 10-Formyltetrahydrofolate + H+ (R01655, EC 3.5.4.9). Catalysed by methylenetetrahydrofolate dehydrogenase (NADP+) / methenyltetrahydrofolate cyclohydrolase: folD (ACL6C3_30915).
* 5,10-Methenyltetrahydrofolate => 5,10-Methylenetetrahydrofolate. 5,10-Methylenetetrahydrofolate + NADP+ <=> 5,10-Methenyltetrahydrofolate + NADPH (R01220, EC 1.5.1.5). Catalysed by methylenetetrahydrofolate dehydrogenase (NADP+) / methenyltetrahydrofolate cyclohydrolase: folD.
* 3-Phospho-D-glycerate => 3-Phosphonooxypyruvate. 3-Phospho-D-glycerate + NAD+ <=> 3-Phosphonooxypyruvate + NADH + H+ (R01513, EC 1.1.1.95). Catalysed by D-3-phosphoglycerate dehydrogenase / 2-oxoglutarate reductase: serA (ACL6C3_16940).
* (Z)-But-2-ene-1,2,3-tricarboxylate <=> (2S,3R)-3-Hydroxybutane-1,2,3-tricarboxylate. (2S,3R)-3-Hydroxybutane-1,2,3-tricarboxylate <=> (Z)-But-2-ene-1,2,3-tricarboxylate + H2O (R04425, EC 4.2.1.99). Catalysed by aconitate hydratase 2 / 2-methylisocitrate dehydratase: acnB.
* 2-Oxoglutarate => Succinyl-CoA. 2-Oxoglutarate + CoA + NAD+ <=> Succinyl-CoA + CO2 + NADH + H+ (R08549, EC 1.2.1.105). Catalysed by dihydrolipoyl dehydrogenase: lpdA.
* alpha-D-Glucose 6-phosphate <=> beta-D-Fructose 6-phosphate (R02740, EC 5.3.1.9). Catalysed by glucose-6-phosphate isomerase: ACL6C3_06110.
* L-Serine => Ammonia + Pyruvate. L-Serine <=> Pyruvate + Ammonia (R00220, EC 4.3.1.19). Catalysed by threonine dehydratase: ilvA (ACL6C3_29150).
* Formaldehyde => Formate. S-Formylglutathione + H2O <=> Formate + Glutathione (R00527, EC 3.1.2.12). Catalysed by S-formylglutathione hydrolase: fghA (ACL6C3_27435).

Modules complete in this genome:
* Cysteine biosynthesis, serine => cysteine (M00021)
* Citrate cycle, first carbon oxidation, oxaloacetate => 2-oxoglutarate (M00010)
* Glycolysis, core module involving three-carbon compounds (M00002)
* Pentose phosphate pathway (Pentose phosphate cycle) (M00004)
* Pentose phosphate pathway, oxidative phase, glucose-6P => ribulose-5P (M00006)
* Glycolysis (Embden-Meyerhof pathway), glucose => pyruvate (M00001)
* Pentose phosphate pathway, non-oxidative phase, fructose-6P => ribose-5P (M00007)
* Glycine cleavage system (M00621)
* Phosphate acetyltransferase-acetate kinase pathway, acetyl-CoA => acetate (M00579)
* CAM (Crassulacean acid metabolism), dark (M00168)
* Pyruvate oxidation, pyruvate => acetyl-CoA (M00307)
